# Biosynthesis of nucleotide sugars - Hankyongella ginsenosidimutans
KEGG pathway hgn01250
Organism: Hankyongella ginsenosidimutans (Prokaryotes > Bacteria > Alphaproteobacteria > Hankyongella)
The steps and any description are KEGG's general ones. This genome's genes are matched to them by orthology.
Only part of this genome's gene assignments is listed here.
Class: Pathway map

Reactions:
UDP-N-acetyl-3-(1-carboxyvinyl)-D-glucosamine => UDP-N-acetylmuramate. UDP-N-acetylmuramate + NAD+ <=> UDP-N-acetyl-3-(1-carboxyvinyl)-D-glucosamine + NADH + H+ (R03191, EC 1.3.1.98). Catalysed by UDP-N-acetylmuramate dehydrogenase: murB (E6W36_02770).
UDP-N-acetyl-3-(1-carboxyvinyl)-D-glucosamine => UDP-N-acetylmuramate. UDP-N-acetylmuramate + NADP+ <=> UDP-N-acetyl-3-(1-carboxyvinyl)-D-glucosamine + NADPH + H+ (R03192, EC 1.3.1.98). Catalysed by UDP-N-acetylmuramate dehydrogenase: murB.
D-Glucose 1-phosphate => UDP-glucose. UTP + D-Glucose 1-phosphate <=> Diphosphate + UDP-glucose (R00289, EC 2.7.7.9). Catalysed by UTP--glucose-1-phosphate uridylyltransferase: galU (E6W36_00225), galU (E6W36_15900).
